One subsystem of SRR9274634.asm1 (Gibbons-Lab/2021_microbiome_course_data), a genome-scale metabolic model of an organism or community that the file does not name: 15 reactions and 20 genes.
The model file names no subsystems; reactions are grouped by the subsystem or pathway that their identifiers have in BiGG, VMH, KEGG or MetaCyc, so a group may be only a fragment of its pathway.

1. Aspartate kinase, EC 2.7.2.4
   L-Aspartate + ATP <-> 4-Phospho-L-aspartate + ADP  (cytosol)
   Genes: k141_91_68 or k141_95_19

2. Aspartate-semialdehyde dehydrogenase, EC 1.2.1.11
   L-Aspartate 4-semialdehyde + NADP+ + Phosphate <-> 4-Phospho-L-aspartate + H+ + NADPH  (cytosol)
   Genes: k141_272_65

3. L-allo-threonine dehydrogenase, EC 1.1.1.381
   L-Allo-threonine + NADP+ <-> L-2-Amino-3-oxobutanoate + H+ + NADPH  (cytosol)
   Genes: k141_116_17

4. Homoserine dehydrogenase (NADPH), EC 1.1.1.3
   L-Homoserine + NADP+ <-> L-Aspartate 4-semialdehyde + H+ + NADPH  (cytosol)
   Genes: k141_91_68

5. Dihydrodipicolinate synthase
   L-Aspartate 4-semialdehyde + Pyruvate -> 2,3-Dihydrodipicolinate + 2 H2O + H+  (cytosol)
   Genes: k141_117_3

6. Dihydrodipicolinate reductase (NADPH), EC 1.3.1.26
   2,3-Dihydrodipicolinate + H+ + NADPH -> NADP+ + 2,3,4,5-Tetrahydrodipicolinate  (cytosol)
   Genes: k141_74_18

7. Tetrahydrodipicolinate succinylase, EC 2.3.1.117
   H2O + Succinyl-CoA + 2,3,4,5-Tetrahydrodipicolinate -> CoA + N-Succinyl-2-L-amino-6-oxoheptanedioate  (cytosol)
   Genes: k141_119_17

8. Succinyldiaminopimelate transaminase, EC 2.6.1.17
   2-Oxoglutarate + N-Succinyl-LL-2,6-diaminoheptanedioate <-> L-Glutamate + N-Succinyl-2-L-amino-6-oxoheptanedioate  (cytosol)
   Genes: k141_115_8 or k141_159_103 or k141_85_39 or k141_91_56 or k141_97_45

9. Phospho-L-threonine phosphatase (periplasmic), EC 3.1.3
   H2O + L-Threonine O-3-phosphate -> Phosphate + L-Threonine  (periplasm)
   Genes: k141_131_21

10. Succinyl-diaminopimelate desuccinylase, EC 3.5.1.18
   H2O + N-Succinyl-LL-2,6-diaminoheptanedioate -> LL-2,6-Diaminoheptanedioate + Succinate  (cytosol)
   Genes: k141_154_5

11. Diaminopimelate epimerase, EC 5.1.1.7
   LL-2,6-Diaminoheptanedioate <-> Meso-2,6-Diaminoheptanedioate  (cytosol)
   Genes: k141_101_22

12. Diaminopimelate decarboxylase, EC 4.1.1.20
   Meso-2,6-Diaminoheptanedioate + H+ -> CO2 + L-Lysine  (cytosol)
   Genes: k141_95_20

13. L-allo-Threonine Aldolase
   L-Allo-threonine -> Acetaldehyde + Glycine  (cytosol)
   Genes: k141_152_9 or k141_46_38

14. Threonine synthase, EC 4.2.3.1
   H2O + O-Phospho-L-homoserine -> Phosphate + L-Threonine  (cytosol)
   Genes: k141_91_70

15. Threonine aldolase, EC 4.1.2.48, 4.1.2.5
   L-Threonine -> Acetaldehyde + Glycine  (cytosol)
   Genes: k141_152_9 or k141_46_38 or k141_81_37

Genes: k141_272_65, k141_91_68, k141_95_19, k141_116_17, k141_95_20, k141_101_22, k141_74_18, k141_117_3, k141_131_21, k141_154_5, k141_115_8, k141_159_103, k141_85_39, k141_91_56, k141_97_45, k141_119_17, k141_152_9, k141_46_38, k141_81_37, k141_91_70

Subsystem: Threonine and Lysine Metabolism